One subsystem of Lactobacillus delbrueckii subsp. bulgaricus 2038 (Tjmoutinho/Lactobacillus), a genome-scale metabolic model of Lactobacillus delbrueckii subsp. bulgaricus 2038: 3 reactions and 4 genes.
The model file names no subsystems; reactions are grouped by the subsystem or pathway that their identifiers have in BiGG, VMH, KEGG or MetaCyc, so a group may be only a fragment of its pathway.

- H2O + Cys-Gly <-> Glycine + L-Cysteine in the cytosol. L-cysteinylglycine dipeptidase (EC 3.4.11.1, 3.4.11.2, 3.4.11.23), encoded by 353496_._3_._peg_._513 or (353496_._3_._peg_._1341 or 353496_._3_._peg_._1342).
- L-Glutamate + Cys-Gly -> H2O + GSH in the cytosol. glutathione gamma-glutamylaminopeptidase (EC 2.3.2.2, 3.4.19.13), no gene assigned.
- 2 GSH + H2S2O3 <-> H+ + Sulfite + Oxidized glutathione + H2S in the cytosol. Thiosulfate:thiol sulfurtransferase (EC 2.8.1.3), encoded by 353496_._3_._peg_._702.

Subsystem: Glutathione metabolism